Pathway: Styrene degradation - Alteromonas sp. Mac1
KEGG pathway ale00643
Organism: Alteromonas sp. Mac1 (Prokaryotes > Bacteria > other Gammaproteobacteria > Alteromonas)
The steps and any description are KEGG's general ones. This genome's genes are matched to them by orthology.
Class: Metabolism > Xenobiotics biodegradation and metabolism

Reactions:
* Homogentisate => 4-Maleylacetoacetate. Homogentisate + Oxygen <=> 4-Maleylacetoacetate (R02519, EC 1.13.11.5). Catalysed by homogentisate 1,2-dioxygenase: AV939_07810.
* 4-Maleylacetoacetate <=> 4-Fumarylacetoacetate (R03181, EC 5.2.1.2). Catalysed by maleylacetoacetate isomerase: AV939_09695.
* 4-Fumarylacetoacetate => Fumarate + Acetoacetate. Acetoacetate + Fumarate <=> 4-Fumarylacetoacetate + H2O (R01364, EC 3.7.1.2). Catalysed by fumarylacetoacetate (FAA) hydrolase: AV939_09700.
* Acrylamide => Acrylic acid. Acrylic acid + Ammonia <=> Acrylamide + H2O (R05551, EC 3.5.1.4). Catalysed by amidase: AV939_07645, AV939_19185.
* 2-Phenylacetamide => Phenylacetic acid. 2-Phenylacetamide + H2O <=> Phenylacetic acid + Ammonia (R02540, EC 3.5.1.4). Catalysed by amidase: AV939_07645, AV939_19185.
